Alanine and aspartate metabolism in Cutibacterium acnes ATCC 11828
Subsystem of AGORA2 Cutibacterium acnes ATCC 11828, a genome-scale metabolic model of Cutibacterium acnes ATCC 11828, version 2.01. It holds 11 reactions and 12 genes.

1. L-alanine dehydrogenase (ALAD_L), EC 1.4.1.1
   L-alanine + Water + Nicotinamide adenine dinucleotide => proton + Nicotinamide adenine dinucleotide - reduced + Ammonium + Pyruvate  (cytosol)
   Genes: 1091045.3.853.peg or 1091045.3.861.peg

2. D-alanine aminotransferase (ALATA_D3)
   L-glutamate + Pyruvate <=> 2-Oxoglutarate + D-alanine  (cytosol)

3. D-alanine--D-alanine ligase (EC 6.3.2.4) (ALAALA)
   2 D-alanine + ATP => ADP + D-Alanyl-D-alanine + proton + hydrogenphosphate  (cytosol)
   MetaNetX MNXR614

4. Alanine Racemase (ALAR), EC 5.1.1.1
   L-alanine <=> D-alanine  (cytosol)
   Rhea 20252; KEGG R00401; MetaNetX MNXR95693

5. N-Acetyl-L-Aspartate Amidohydrolase (NACASPAH), EC 3.5.1.15
   N-acetyl-L-aspartate(2-) + Water => Acetate + L-aspartate  (cytosol)
   Genes: TIIST44_RS09555 or WP_002513724.1
   MetaNetX MNXR101806

6. Argininosuccinate Synthase (ARGSS), EC 6.3.4.5
   L-aspartate + ATP + L-citrulline => AMP + N(omega)-(L-Arginino)succinate + proton + Diphosphate  (cytosol)
   Genes: 1091045.3.785_23.peg
   Rhea 10935; KEGG R01954; MetaNetX MNXR95949

7. Argininosuccinate Lyase (ARGSL), EC 4.3.2.1
   N(omega)-(L-Arginino)succinate <=> L-arginine + Fumarate  (cytosol)
   Genes: 1091045.3.1606_26.peg or 1091045.3.567_25.peg
   Rhea 24023; KEGG R01086; MetaNetX MNXR95948

8. Asparagine Synthase (Glutamine-Hydrolysing) (ASNS1), EC 6.3.5.4
   L-aspartate + ATP + L-glutamine + Water => AMP + L-asparagine + L-glutamate + proton + Diphosphate  (cytosol)
   Rhea 12231; KEGG R00578; MetaNetX MNXR96059

9. L-Asparagine:hydroxylamine gamma-aspartyltransferase (HAGAT)
   L-asparagine + proton + Hydroxylamine <=> L-Aspartylhydroxamate + Ammonium  (cytosol)
   Genes: WP_032496544.1 or WP_002514986.1

10. L-Asparagine Amidohydrolase / Cyanoamino Acid Metabolism / Nitrogen Metabolism Ec:3.5.1.1 Ec:3.5.1.38 (r0127)
   L-asparagine + Water => L-aspartate + Ammonium  (cytosol)
   Genes: 1091045.3.1342_16.peg
   MetaNetX MNXR81754

11. L-aspartase (ASPT), EC 4.3.1.1
   L-aspartate => Fumarate + Ammonium  (cytosol)
   Genes: WP_002520976.1 or TIIST44_RS05075
   Rhea 16604; KEGG R00490; MetaNetX MNXR96099